Aminoacyl-tRNA biosynthesis in Nitrosomonas europaea
Subsystem of iGC535_Pyruvate (abzuniga22/gem3), a genome-scale metabolic model of Nitrosomonas europaea. It holds 3 reactions and 3 genes.

reaction | equation | compartment | EC | gene rule | PMID
Isoleucyl-tRNA synthetase | ATP + L-Isoleucine + TRNA(Ile) => AMP + L-Isoleucyl-tRNA(Ile) + Diphosphate | cytosol | 6.1.1.5 | ALW85_RS05955 | -
Leucyl-tRNA synthetase | ATP + L-Leucine + TRNA(Leu) => AMP + L-Leucyl-tRNA(Leu) + Diphosphate | cytosol | 6.1.1.4 | ALW85_RS05905 | -
Valyl-tRNA synthetase | ATP + TRNA(Val) + L-Valine => AMP + Diphosphate + L-Valyl-tRNA(Val) | cytosol | 6.1.1.9 | ALW85_RS02345 | -